Aminobenzoate degradation in Gardnerella vaginalis
Subsystem of 2702.108 (emmamglass/bacterialvaginosis_interactions), a genome-scale metabolic model of Gardnerella vaginalis. It holds 3 reactions and 3 genes.
The model file names no subsystems; reactions are grouped by the subsystem or pathway that their identifiers have in BiGG, VMH, KEGG or MetaCyc, so a group may be only a fragment of its pathway.
The model names genes by KEGG entries, such as vei:Veis_0353. These are probably homologs, not this organism's own genes.

1. nitrosobenzene:NADP+ oxidoreductase, EC 1.7.1.-
   Nitrobenzol + NADPH + H+ <=> Nitrosobenzene + H2O + NADP  (cytosol)
   Genes: ag:AAK26512

2. hydroxylaminobenzene:NADP+ oxidoreductase, EC 1.7.1.-
   NADPH + H+ + Nitrosobenzene <=> N-Hydroxyarylamine + NADP  (cytosol)
   Genes: ag:AAK26512

3. Acylamide aminohydrolase, EC 3.5.1.4
   Benzamide + H2O => NH3 + Benzoate  (cytosol)
   Genes: vei:Veis_0353 or lagg:B0E33_10030

Genes: ag:AAK26512, vei:Veis_0353, lagg:B0E33_10030